One subsystem of Path2Models BMID000000140332, a genome-scale metabolic model of Rhodopseudomonas palustris (strain BisB5): 3 reactions and 2 genes.
The model assigns no subsystems; reactions are grouped by the KEGG pathway of their KEGG reaction, so a group may be only a fragment of its pathway. Arrows are two-way because the pipeline did not curate directions.

reaction | equation | compartment | EC | gene rule | PMID
Testosterone:NADP+ 17-oxidoreductase | H(+) + androstenedione + NADPH <-> testosterone + NADP(+) | intracellular | 1.1.1.239, 1.1.1.51, 1.1.1.62, 1.1.1.63, 1.1.1.64 | MetaCyc_GHDC_175_MONOMER | -
Androsterone:NADP+ oxidoreductase | H(+) + 5alpha-androstane-3,17-dione + NADPH <-> NADP(+) + androsterone | intracellular | 1.1.1.209, 1.1.1.213, 1.1.1.50 | MetaCyc_GHDC_3122_MONOMER | -
Pregnenolone:NAD+ 3-oxidoreductase | H(+) + NADH(2-) + progesterone <-> pregnenolone + NAD(+) | intracellular | 1.1.1.145, 1.1.1.51, 5.3.3.1 | MetaCyc_GHDC_175_MONOMER | -

Genes: MetaCyc_GHDC_175_MONOMER, MetaCyc_GHDC_3122_MONOMER

Subsystem: Steroid hormone biosynthesis